Core_model_1_0_0_alpha (Subasree514/Flux_Simulations): β-alanine biosynthesis II
Organism: an organism or community that the file does not name
4 reactions.

1. 3-HYDROXYPROPIONATE-DEHYDROGENASE-RXN:NIL (3_HYDROXYPROPIONATE_DEHYDROGENASE_RXN_m), EC 1.1.1.59
   3-HYDROXY-PROPIONATE + NAD → H+ + MALONATE-S-ALD + NADH  (mitochondrion)

2. PROPCOASYN-RXN:NIL (PROPCOASYN_RXN_x), EC 1.3.99.3
   NAD + PROPIONYL-COA → H+ + NADH + ACRYLYL-COA  (peroxisome)

3. RXN-6383:NIL (RXN_6383_x), EC 4.2.1.17
   3-HYDROXY-PROPIONYL-COA ⇌ H2O + 4 H+ + ACRYLYL-COA  (peroxisome)

4. RXN-6384:NIL (RXN_6384_x), EC 3.1.2.4
   3-HYDROXY-PROPIONYL-COA + H2O → 5 H+ + 3-HYDROXY-PROPIONATE + CO-A  (peroxisome)